Tetracycline biosynthesis in Campylobacter jejuni subsp. jejuni serotype HS21 (strain M1 / 99/308)
Subsystem of Path2Models BMID000000142198, a genome-scale metabolic model of Campylobacter jejuni subsp. jejuni serotype HS21 (strain M1 / 99/308). It holds 1 reaction and 4 genes.
The model assigns no subsystems; reactions are grouped by the KEGG pathway of their KEGG reaction, so a group may be only a fragment of its pathway. Arrows are two-way because the pipeline did not curate directions.

- H(+) + malonyl-CoA(5-) + ADP + phosphate <=> acetyl-CoA(4-) + ATP + bicarbonate in the intracellular. Acetyl-CoA:carbon-dioxide ligase (ADP-forming) (EC 6.4.1.2), encoded by CJM1_0126 or CJM1_0427 or CJM1_1272 or CJM1_1273.

Genes: CJM1_0126, CJM1_0427, CJM1_1272, CJM1_1273